AGORA2 Streptococcus agalactiae GB00865: Transport, extracellular (part 2 of 3)
Organism: Streptococcus agalactiae GB00865
460 reactions and 119 genes.

156. Glucuronate transport in via proton symport cerivastatin-M23-glucuronide
   cerivastatin-M23-glucuronide [extracellular space] + H+ [extracellular space] -> cerivastatin-M23-glucuronide [cytosol] + H+ [cytosol]

157. L-cysteine transport via ABC system, EC 3.6.3.21
   ATP [cytosol] + L-cysteine [extracellular space] + H2O [cytosol] -> ADP [cytosol] + L-cysteine [cytosol] + H+ [cytosol] + phosphate [cytosol]
   Genes: SAG0341_RS116240 or SAG0341_RS116390 or SAG0341_RS114760

158. Glucuronate transport in via proton symport Deaminated Amiodarone Glucuronide (M14)
   Deaminated Amiodarone Glucuronide (M14) [extracellular space] + H+ [extracellular space] -> Deaminated Amiodarone Glucuronide (M14) [cytosol] + H+ [cytosol]

159. beta-glucuronidase reaction product export Deaminated Amiodarone (M5)
   Deaminated Amiodarone (M5) [cytosol] -> Deaminated Amiodarone (M5) [extracellular space]

160. diacetyl transport out via proton antiport
   Diacetyl [cytosol] + H+ [extracellular space] -> Diacetyl [extracellular space] + H+ [cytosol]

161. M-diaminopimelic acid ABC transport
   meso-2,6-Diaminoheptanedioate [extracellular space] + ATP [cytosol] + H2O [cytosol] -> meso-2,6-Diaminoheptanedioate [cytosol] + ADP [cytosol] + H+ [cytosol] + phosphate [cytosol]

162. Glucuronate transport in via proton symport Diclofenac Acyl Glucuronide
   Diclofenac Acyl Glucuronide [extracellular space] + H+ [extracellular space] -> Diclofenac Acyl Glucuronide [cytosol] + H+ [cytosol]

163. beta-glucuronidase reaction product export Diclofenac
   Diclofenac [cytosol] -> Diclofenac [extracellular space]

164. Glucuronate transport in via proton symport Di-N-Desethylamiodarone Glucuronide Conjugate (DDEA_Glc)
   Di-N-Desethylamiodarone Glucuronide Conjugate (DDEA_Glc) [extracellular space] + H+ [extracellular space] -> Di-N-Desethylamiodarone Glucuronide Conjugate (DDEA_Glc) [cytosol] + H+ [cytosol]

165. beta-glucuronidase reaction product export Di-N-Desethylamiodarone (DDEA)
   Di-N-Desethylamiodarone (DDEA) [cytosol] -> Di-N-Desethylamiodarone (DDEA) [extracellular space]

166. Glucuronate transport in via proton symport Desmethylastemozole Glucuronide
   Desmethylastemozole Glucuronide [extracellular space] + H+ [extracellular space] -> Desmethylastemozole Glucuronide [cytosol] + H+ [cytosol]

167. beta-glucuronidase reaction product export Desmethylastemizole
   Desmethylastemizole [cytosol] -> Desmethylastemizole [extracellular space]

168. Gemcitabine (2,2-difluorodeoxycytidine) Purine nucleoside ABC transporter
   ATP [cytosol] + Gemcitabine [extracellular space] + H2O [cytosol] -> ADP [cytosol] + Gemcitabine [cytosol] + H+ [cytosol] + phosphate [cytosol]
   Genes: 1154932.3.1178_25.peg or 1154932.3.1179_24.peg or 1154932.3.1180_23.peg or 1154932.3.1181_22.peg or 1154932.3.1187_23.peg

169. 2,2-Difluorodeoxyuridine export
   2,2-Difluorodeoxyuridine [cytosol] -> 2,2-Difluorodeoxyuridine [extracellular space]
   Genes: 1154932.3.1178_25.peg or 1154932.3.1179_24.peg or 1154932.3.1180_23.peg or 1154932.3.1181_22.peg or 1154932.3.1187_23.peg

170. Glucuronate transport in via proton symport Digoxin 16-Glucuronide
   Digoxin 16-Glucuronide [extracellular space] + H+ [extracellular space] -> Digoxin 16-Glucuronide [cytosol] + H+ [cytosol]

171. beta-glucuronidase reaction product export Digoxin
   Digoxin [cytosol] -> Digoxin [extracellular space]

172. Glucuronate transport in via proton symport Deleobuvir Glucuronide
   Deleobuvir Glucuronide [extracellular space] + H+ [extracellular space] -> Deleobuvir Glucuronide [cytosol] + H+ [cytosol]

173. beta-glucuronidase reaction product export Deleobuvir
   Deleobuvir [cytosol] -> Deleobuvir [extracellular space]

174. beta-glucuronidase reaction product export 5-O-Desmethyl Donepezil
   5-O-Desmethyl Donepezil [cytosol] -> 5-O-Desmethyl Donepezil [extracellular space]

175. beta-glucuronidase reaction product export 6-O-Desmethyldonepezil
   6-O-Desmethyldonepezil [cytosol] -> 6-O-Desmethyldonepezil [extracellular space]

176. Glucuronate transport in via proton symport Donepezil Metabolite M11
   Donepezil Metabolite M11 [extracellular space] + H+ [extracellular space] -> Donepezil Metabolite M11 [cytosol] + H+ [cytosol]

177. Glucuronate transport in via proton symport Donepezil Metabolite M12
   Donepezil Metabolite M12 [extracellular space] + H+ [extracellular space] -> Donepezil Metabolite M12 [cytosol] + H+ [cytosol]

178. Glucuronate transport in via proton symport Donepezil Metabolite M13
   Donepezil Metabolite M13 [extracellular space] + H+ [extracellular space] -> Donepezil Metabolite M13 [cytosol] + H+ [cytosol]

179. Glucuronate transport in via proton symport Donepezil Metabolite M14
   Donepezil Metabolite M14 [extracellular space] + H+ [extracellular space] -> Donepezil Metabolite M14 [cytosol] + H+ [cytosol]

180. beta-glucuronidase reaction product export Donepezil Metabolite M9
   Donepezil Metabolite M9 [cytosol] -> Donepezil Metabolite M9 [extracellular space]

181. Glucuronate transport in via proton symport Etravarine Dihydroxylated Glucuronide
   Etravarine Dihydroxylated Glucuronide [extracellular space] + H+ [extracellular space] -> Etravarine Dihydroxylated Glucuronide [cytosol] + H+ [cytosol]

182. beta-glucuronidase reaction product export Etravarine Dihydroxylated (M4  M5  M6)
   Etravarine Dihydroxylated (M4, M5, M6) [cytosol] -> Etravarine Dihydroxylated (M4, M5, M6) [extracellular space]

183. Glucuronate transport in via proton symport Dihydroxyvoriconazole Glucuronide
   Dihydroxyvoriconazole Glucuronide [extracellular space] + H+ [extracellular space] -> Dihydroxyvoriconazole Glucuronide [cytosol] + H+ [cytosol]

184. beta-glucuronidase reaction product export Dihydroxyvoriconazole
   Dihydroxyvoriconazole [cytosol] -> Dihydroxyvoriconazole [extracellular space]

185. Deoxyribose transport via ABC system
   ATP [cytosol] + 2-deoxy-D-ribose [extracellular space] + H2O [cytosol] -> ADP [cytosol] + 2-deoxy-D-ribose [cytosol] + H+ [cytosol] + phosphate [cytosol]
   Genes: SAG0341_RS111995 and SAG0341_RS112005 and SAG0341_RS112000 and SAG0341_RS112010

186. Glucuronate transport in via proton symport Dextrorphan O-Glucuronide
   Dextrorphan O-Glucuronide [extracellular space] + H+ [extracellular space] -> Dextrorphan O-Glucuronide [cytosol] + H+ [cytosol]

187. beta-glucuronidase reaction product export Dextrorphan
   Dextrorphan [cytosol] -> Dextrorphan [extracellular space]

188. D-Lactate Transport via Proton Symport
   H+ [extracellular space] + D-lactate [extracellular space] <-> H+ [cytosol] + D-lactate [cytosol]

189. Glucuronate transport in via proton symport Efavirenz Glucuronide
   Efavirenz Glucuronide [extracellular space] + H+ [extracellular space] -> Efavirenz Glucuronide [cytosol] + H+ [cytosol]

190. beta-glucuronidase reaction product export Efavirenz
   Efavirenz [cytosol] -> Efavirenz [extracellular space]

191. Glucuronate transport in via proton symport Eltrombopag Glucuronide (M2)
   Eltrombopag Glucuronide (M2) [extracellular space] + H+ [extracellular space] -> Eltrombopag Glucuronide (M2) [cytosol] + H+ [cytosol]

192. Glucuronate transport in via proton symport Eltrombopag M3 (Glucuronide Conjugate)
   Eltrombopag M3 (Glucuronide Conjugate) [extracellular space] + H+ [extracellular space] -> Eltrombopag M3 (Glucuronide Conjugate) [cytosol] + H+ [cytosol]

193. Glucuronate transport in via proton symport Eltrombopag M4 (Glucuronide Conjugate)
   Eltrombopag M4 (Glucuronide Conjugate) [extracellular space] + H+ [extracellular space] -> Eltrombopag M4 (Glucuronide Conjugate) [cytosol] + H+ [cytosol]

194. beta-glucuronidase reaction product export Eltrombopag
   Eltrombopag [cytosol] -> Eltrombopag [extracellular space]

195. beta-glucuronidase reaction product export estradiol
   Estradiol c [cytosol] -> Estradiol c [extracellular space]

196. beta-glucuronidase reaction product export estriol
   Estriol c [cytosol] -> Estriol c [extracellular space]

197. beta-glucuronidase reaction product export estrone
   Estrone cytosol [cytosol] -> Estrone cytosol [extracellular space]

198. ethanol reversible transport via proton symport
   Ethanol [extracellular space] + H+ [extracellular space] <-> Ethanol [cytosol] + H+ [cytosol]

199. Glucuronate transport in via proton symport Ezetimibe Glucuronide
   Ezetimibe Glucuronide [extracellular space] + H+ [extracellular space] -> Ezetimibe Glucuronide [cytosol] + H+ [cytosol]

200. beta-glucuronidase reaction product export Ezetimibe
   Ezetimibe [cytosol] -> Ezetimibe [extracellular space]

201. iron (II) transport via ABC system
   ATP [cytosol] + Fe2+ [extracellular space] + H2O [cytosol] -> ADP [cytosol] + Fe2+ [cytosol] + H+ [cytosol] + phosphate [cytosol]

202. iron (III) transport via ABC system, EC 3.6.3.30
   ATP [cytosol] + Fe3+ [extracellular space] + H2O [cytosol] -> ADP [cytosol] + Fe3+ [cytosol] + H+ [cytosol] + phosphate [cytosol]

203. Ferrichrome transport via ABC module
   ATP [cytosol] + Ferrichrome [extracellular space] + H2O [cytosol] -> ADP [cytosol] + Ferrichrome [cytosol] + H+ [cytosol] + phosphate [cytosol]
   Genes: (unknown gene and SAG0341_RS119225 and unknown gene) or ((SAG0341_RS121395 or SAG0341_RS119215) and unknown genes

204. iron (III) dicitrate transport via ABC system
   ATP [cytosol] + 2 Citrate [extracellular space] + Fe3+ [extracellular space] + H2O [cytosol] -> ADP [cytosol] + 2 Citrate [cytosol] + Fe3+ [cytosol] + H+ [cytosol] + phosphate [cytosol]
   Genes: SAG0341_RS119210

205. Folate Transport via Proton Symport
   Folate [extracellular space] + H+ [extracellular space] <-> Folate [cytosol] + H+ [cytosol]

206. formate transport via diffusion
   Formate [extracellular space] <-> Formate [cytosol]

207. D-fructose transport via PEP:Pyr PTS
   D-Fructose [extracellular space] + Phosphoenolpyruvate [cytosol] -> D-Fructose 1-phosphate [cytosol] + Pyruvate [cytosol]
   Genes: SAG0341_RS121645 and unknown gene and SAG0341_RS121645 and SAG0341_RS121645 and SAG0341_RS112735

208. Glucuronate transport in via proton symport fluvstatin-glucuronide
   fluvstatin-glucuronide [extracellular space] + H+ [extracellular space] -> fluvstatin-glucuronide [cytosol] + H+ [cytosol]

209. Glucuronate transport in via proton symport des-isopropyl-dihydro-fluvastatin-tetranor-glucuronide
   des-isopropyl-dihydro-fluvastatin-tetranor-glucuronide [extracellular space] + H+ [extracellular space] -> des-isopropyl-dihydro-fluvastatin-tetranor-glucuronide [cytosol] + H+ [cytosol]

210. beta-glucuronidase reaction product export des-isopropyl-dihydro-fluvastatin-tetranor
   des-isopropyl-dihydro-fluvastatin-tetranor [cytosol] -> des-isopropyl-dihydro-fluvastatin-tetranor [extracellular space]

211. beta-glucuronidase reaction product export fluvastatin
   fluvastatin [cytosol] -> fluvastatin [extracellular space]

212. Galactitol transport via PEP:Pyr PTS
   galactitol [extracellular space] + Phosphoenolpyruvate [cytosol] -> Galactitol 1-phosphate [cytosol] + Pyruvate [cytosol]
   Genes: unknown genes and SAG0341_RS115035 and SAG0341_RS112735

213. D-galactose transport via ABC system, EC 3.6.3.17
   ATP [cytosol] + D-Galactose [extracellular space] + H2O [cytosol] -> ADP [cytosol] + D-Galactose [cytosol] + H+ [cytosol] + phosphate [cytosol]

214. D-glucosamine transport via PEP:Pyr PTS
   D-Glucosamine [extracellular space] + Phosphoenolpyruvate [cytosol] -> D-Glucosamine 6-phosphate [cytosol] + Pyruvate [cytosol]
   Genes: unknown gene and SAG0341_RS112735

215. gbbtn[c] ABC transport
   ATP [cytosol] + gamma-butyrobetaine [extracellular space] + H2O [cytosol] -> ADP [cytosol] + gamma-butyrobetaine [cytosol] + H+ [cytosol] + phosphate [cytosol]
   Genes: SAG0341_RS115000 and SAG0341_RS114995 and SAG0341_RS114995

216. Glucuronate transport in via proton symport glucuronide-conjugate of 3-methoxy-acetaminophen
   glucuronide-conjugate of 3-methoxy-acetaminophen [extracellular space] + H+ [extracellular space] -> glucuronide-conjugate of 3-methoxy-acetaminophen [cytosol] + H+ [cytosol]

217. glucuronate transport in via proton symport
   D-glucuronate [extracellular space] + H+ [extracellular space] <-> D-glucuronate [cytosol] + H+ [cytosol]

218. D-glucose transport via ABC system, EC 3.6.3.17
   ATP [cytosol] + D-glucose [extracellular space] + H2O [cytosol] -> ADP [cytosol] + D-glucose [cytosol] + H+ [cytosol] + phosphate [cytosol]
   Genes: SAG0341_RS115370

219. D-glucose transport via PEP:Pyr PTS
   D-glucose [extracellular space] + Phosphoenolpyruvate [cytosol] -> D-Glucose 6-phosphate [cytosol] + Pyruvate [cytosol]
   Genes: unknown genes and SAG0341_RS112735 and unknown gene) or (SAG0341_RS115530 and SAG0341_RS115530)

220. L-glutamine transport via ABC system, EC 3.6.3.21
   ATP [cytosol] + L-glutamine [extracellular space] + H2O [cytosol] -> ADP [cytosol] + L-glutamine [cytosol] + H+ [cytosol] + phosphate [cytosol]
   Genes: SAG0341_RS121055 and SAG0341_RS121060 and SAG0341_RS121060

221. Glucuronate transport in via proton symport Galantamine Glucuronide
   Galantamine Glucuronide [extracellular space] + H+ [extracellular space] -> Galantamine Glucuronide [cytosol] + H+ [cytosol]

222. beta-glucuronidase reaction product export Galantamine
   Galantamine [cytosol] -> Galantamine [extracellular space]

223. L-glutamate transport via proton symport, reversible
   L-glutamate [extracellular space] + H+ [extracellular space] <-> L-glutamate [cytosol] + H+ [cytosol]

224. Glycyl-L-asparagine transport via ABC system
   ATP [cytosol] + Glycyl-L-asparagine [extracellular space] + H2O [cytosol] -> ADP [cytosol] + Glycyl-L-asparagine [cytosol] + H+ [cytosol] + phosphate [cytosol]
   Genes: SAG0341_RS111830 or (SAG0341_RS120850 or SAG0341_RS111840) or (SAG0341_RS120855 or SAG0341_RS111835) or (SAG0341_RS119365 or SAG0341_RS111850)

225. Glycyl-L-aspartate transport via ABC system
   ATP [cytosol] + Glycyl-L-aspartate [extracellular space] + H2O [cytosol] -> ADP [cytosol] + Glycyl-L-aspartate [cytosol] + H+ [cytosol] + phosphate [cytosol]
   Genes: SAG0341_RS111830 or (SAG0341_RS111840 or SAG0341_RS120850) or (SAG0341_RS111835 or SAG0341_RS120855) or (SAG0341_RS111850 or SAG0341_RS119365)

226. Glycine betaine transport via ABC system
   ATP [cytosol] + glycine betaine [extracellular space] + H2O [cytosol] -> ADP [cytosol] + glycine betaine [cytosol] + H+ [cytosol] + phosphate [cytosol]
   Genes: (SAG0341_RS114995 and SAG0341_RS115000 and SAG0341_RS114995) or SAG0341_RS117350 or SAG0341_RS0111655 or SAG0341_RS115000

227. Glycine betaine transport via proton symport, reversible
   glycine betaine [extracellular space] + H+ [extracellular space] <-> glycine betaine [cytosol] + H+ [cytosol]
   Genes: SAG0341_RS119615

228. glycerol-3-phosphate transport in via proton symport
   Glycerol 3-phosphate [extracellular space] + H+ [extracellular space] <-> Glycerol 3-phosphate [cytosol] + H+ [cytosol]
   Genes: WP_000914221.1 or SAG0341_RS121190

229. Gly-Cys ABC transporter
   ATP [cytosol] + Gly-Cys [extracellular space] + H2O [cytosol] -> ADP [cytosol] + Gly-Cys [cytosol] + H+ [cytosol] + phosphate [cytosol]
   Genes: SAG0341_RS111830 or (SAG0341_RS120850 or SAG0341_RS111840) or (SAG0341_RS120855 or SAG0341_RS111835) or (SAG0341_RS111850 or SAG0341_RS119365)

230. Glycerol Transport via Channel
   Glycerol [cytosol] <-> Glycerol [extracellular space]
   Genes: SAG0341_RS116200 or SAG0341_RS114685 or QOR44_RS01580

231. Glycyl-L-glutamine transport via ABC system
   ATP [cytosol] + Glycyl-L-glutamine [extracellular space] + H2O [cytosol] -> ADP [cytosol] + Glycyl-L-glutamine [cytosol] + H+ [cytosol] + phosphate [cytosol]
   Genes: SAG0341_RS111830 or (SAG0341_RS111840 or SAG0341_RS120850) or (SAG0341_RS111835 or SAG0341_RS120855) or (SAG0341_RS119365 or SAG0341_RS111850)

232. Glycyl-L-glutamate transport via ABC system
   ATP [cytosol] + Glycyl-L-glutamate [extracellular space] + H2O [cytosol] -> ADP [cytosol] + Glycyl-L-glutamate [cytosol] + H+ [cytosol] + phosphate [cytosol]
   Genes: SAG0341_RS111830 or (SAG0341_RS111840 or SAG0341_RS120850) or (SAG0341_RS120855 or SAG0341_RS111835) or (SAG0341_RS111850 or SAG0341_RS119365)

233. Transport of Glycylleucine by the Apical Pept1 Amino Acid Transporters
   Glycylleucine [extracellular space] + H+ [extracellular space] -> Glycylleucine [cytosol] + H+ [cytosol]
   Genes: SAG0341_RS111830 or (SAG0341_RS120850 or SAG0341_RS111840) or (SAG0341_RS111835 or SAG0341_RS120855) or (SAG0341_RS119365 or SAG0341_RS111850)

234. Glycyl-L-methionine transport via ABC system
   ATP [cytosol] + Glycyl-L-methionine [extracellular space] + H2O [cytosol] -> ADP [cytosol] + Glycyl-L-methionine [cytosol] + H+ [cytosol] + phosphate [cytosol]
   Genes: SAG0341_RS111830 or (SAG0341_RS111840 or SAG0341_RS120850) or (SAG0341_RS111835 or SAG0341_RS120855) or (SAG0341_RS111850 or SAG0341_RS119365)

235. Glycyl-L-phenylalanine transport via ABC system
   ATP [cytosol] + Glycylphenylalanine [extracellular space] + H2O [cytosol] -> ADP [cytosol] + Glycylphenylalanine [cytosol] + H+ [cytosol] + phosphate [cytosol]
   Genes: SAG0341_RS111830 or (SAG0341_RS111840 or SAG0341_RS120850) or (SAG0341_RS111835 or SAG0341_RS120855) or (SAG0341_RS119365 or SAG0341_RS111850)

236. Glycyl-L-proline transport via ABC system
   ATP [cytosol] + Glycylproline [extracellular space] + H2O [cytosol] -> ADP [cytosol] + Glycylproline [cytosol] + H+ [cytosol] + phosphate [cytosol]
   Genes: SAG0341_RS111830 or (SAG0341_RS111840 or SAG0341_RS120850) or (SAG0341_RS111835 or SAG0341_RS120855) or (SAG0341_RS119365 or SAG0341_RS111850)

237. Glycyl-L-tyrosine transport via ABC system
   ATP [cytosol] + Glycyl-L-tyrosine [extracellular space] + H2O [cytosol] -> ADP [cytosol] + Glycyl-L-tyrosine [cytosol] + H+ [cytosol] + phosphate [cytosol]
   Genes: SAG0341_RS111830 or (SAG0341_RS120850 or SAG0341_RS111840) or (SAG0341_RS111835 or SAG0341_RS120855) or (SAG0341_RS119365 or SAG0341_RS111850)

238. Glucuronate transport in via proton symport Gemfibrozil 1-O-Beta-Glucuronide
   Gemfibrozil 1-O-Beta-Glucuronide [extracellular space] + H+ [extracellular space] -> Gemfibrozil 1-O-Beta-Glucuronide [cytosol] + H+ [cytosol]

239. Glucuronate transport in via proton symport M3 Glucuronide
   M3 Glucuronide [extracellular space] + H+ [extracellular space] -> M3 Glucuronide [cytosol] + H+ [cytosol]

240. beta-glucuronidase reaction product export Gemfibrozil M3 (Benzoic Acid Metabolite)
   Gemfibrozil M3 (Benzoic Acid Metabolite) [cytosol] -> Gemfibrozil M3 (Benzoic Acid Metabolite) [extracellular space]

241. Glucuronate transport in via proton symport M2 Glucuronide
   M2 Glucuronide [extracellular space] + H+ [extracellular space] -> M2 Glucuronide [cytosol] + H+ [cytosol]

242. beta-glucuronidase reaction product export Gemfibrozil M2 (Benzyl Alcohol Metabolite)
   Gemfibrozil M2 (Benzyl Alcohol Metabolite) [cytosol] -> Gemfibrozil M2 (Benzyl Alcohol Metabolite) [extracellular space]

243. Glucuronate transport in via proton symport M1 Glucuronide
   M1 Glucuronide [extracellular space] + H+ [extracellular space] -> M1 Glucuronide [cytosol] + H+ [cytosol]

244. beta-glucuronidase reaction product export Gemfibrozil M1 (4-Ring Hydroxylated Metabolite)
   Gemfibrozil M1 (4-Ring Hydroxylated Metabolite) [cytosol] -> Gemfibrozil M1 (4-Ring Hydroxylated Metabolite) [extracellular space]

245. beta-glucuronidase reaction product export Gemfibrozil
   Gemfibrozil [cytosol] -> Gemfibrozil [extracellular space]

246. Glucuronate transport in via proton symport glucuronide-thiomethyl-acetaminophen conjugate
   glucuronide-thiomethyl-acetaminophen conjugate [extracellular space] + H+ [extracellular space] -> glucuronide-thiomethyl-acetaminophen conjugate [cytosol] + H+ [cytosol]

247. guanine transport in via proton symport
   Guanine [extracellular space] + H+ [extracellular space] -> Guanine [cytosol] + H+ [cytosol]

248. H2O Transport via Diffusion
   H2O [extracellular space] <-> H2O [cytosol]

249. Heme transport via ABC system, EC 3.6.3.41
   ATP [cytosol] + H2O [cytosol] + Protoheme [extracellular space] -> ADP [cytosol] + H+ [cytosol] + Protoheme [cytosol] + phosphate [cytosol]

250. Mercury (Hg+2) ABC transporter
   ATP [cytosol] + H2O [cytosol] + Hg2+ [cytosol] -> ADP [cytosol] + H+ [cytosol] + Hg2+ [extracellular space] + phosphate [cytosol]
   Genes: SAG0341_RS122350 or SAG0341_RS122325 or SAG0341_RS122315

251. Glucuronate transport in via proton symport Hesperetin 3 7-Diglucuronide
   H+ [extracellular space] + Hesperetin 3,7-Diglucuronide [extracellular space] -> H+ [cytosol] + Hesperetin 3,7-Diglucuronide [cytosol]

252. Glucuronate transport in via proton symport Hesperetin 3-O-Glucuronide 7-Sulfate
   H+ [extracellular space] + Hesperetin 3-O-Glucuronide 7-Sulfate [extracellular space] -> H+ [cytosol] + Hesperetin 3-O-Glucuronide 7-Sulfate [cytosol]

253. beta-glucuronidase reaction product export Hesperetin 3-O-Sulfate
   Hesperetin 3-O-Sulfate [cytosol] -> Hesperetin 3-O-Sulfate [extracellular space]

254. Glucuronate transport in via proton symport Hesperetin 7-O-Glucuronide 3-Sulfate
   H+ [extracellular space] + Hesperetin 7-O-Glucuronide 3-Sulfate [extracellular space] -> H+ [cytosol] + Hesperetin 7-O-Glucuronide 3-Sulfate [cytosol]

255. beta-glucuronidase reaction product export Hesperetin 7-O-Sulfate
   Hesperetin 7-O-Sulfate [cytosol] -> Hesperetin 7-O-Sulfate [extracellular space]

256. beta-glucuronidase reaction product export Hesperetin
   Hesperetin [cytosol] -> Hesperetin [extracellular space]

257. Glucuronate transport in via proton symport ibuprofen acyl glucuronide
   H+ [extracellular space] + ibuprofen acyl glucuronide [extracellular space] -> H+ [cytosol] + ibuprofen acyl glucuronide [cytosol]

258. beta-glucuronidase reaction product export ibuprofen-S
   ibuprofen-S [cytosol] -> ibuprofen-S [extracellular space]

259. L-isoleucine transport via ABC system
   ATP [cytosol] + H2O [cytosol] + L-isoleucine [extracellular space] -> ADP [cytosol] + H+ [cytosol] + L-isoleucine [cytosol] + phosphate [cytosol]
   Genes: SAG0341_RS116545 or SAG0341_RS116535 or SAG0341_RS116540 or SAG0341_RS116530

260. L-isoleucine reversible transport via proton symport
   H+ [extracellular space] + L-isoleucine [extracellular space] <-> H+ [cytosol] + L-isoleucine [cytosol]
   Genes: SAG0341_RS116270 or SAG0341_RS117960

261. Glucuronate transport in via proton symport Indomethacin Glucuronide
   H+ [extracellular space] + Indomethacin Glucuronide [extracellular space] -> H+ [cytosol] + Indomethacin Glucuronide [cytosol]

262. beta-glucuronidase reaction product export Indomethacin
   Indomethacin [cytosol] -> Indomethacin [extracellular space]

263. Glucuronate transport in via proton symport Indanyl Glucuronide M1
   H+ [extracellular space] + Indanyl Glucuronide M1 [extracellular space] -> H+ [cytosol] + Indanyl Glucuronide M1 [cytosol]

264. beta-glucuronidase reaction product export Indinavir
   Indinavir [cytosol] -> Indinavir [extracellular space]

265. Glucuronate transport in via proton symport Isosorbide 5-Mononitrate 2-Beta-D-Glucuronide
   H+ [extracellular space] + Isosorbide 5-Mononitrate 2-Beta-D-Glucuronide [extracellular space] -> H+ [cytosol] + Isosorbide 5-Mononitrate 2-Beta-D-Glucuronide [cytosol]

266. beta-glucuronidase reaction product export Isosorbide 5-Mononitrate
   Isosorbide 5-Mononitrate [cytosol] -> Isosorbide 5-Mononitrate [extracellular space]

267. Glucuronate transport in via proton symport Ketoprofen Glucuronide
   H+ [extracellular space] + Ketoprofen Glucuronide [extracellular space] -> H+ [cytosol] + Ketoprofen Glucuronide [cytosol]

268. beta-glucuronidase reaction product export Ketoprofen (2-(3-Benzoylphenyl)Propionic Acid)
   Ketoprofen (2-(3-Benzoylphenyl)Propionic Acid) [cytosol] -> Ketoprofen (2-(3-Benzoylphenyl)Propionic Acid) [extracellular space]

269. L-leucine transport via ABC system
   ATP [cytosol] + H2O [cytosol] + L-leucine [extracellular space] -> ADP [cytosol] + H+ [cytosol] + L-leucine [cytosol] + phosphate [cytosol]
   Genes: SAG0341_RS116545 or SAG0341_RS116535 or SAG0341_RS116540 or SAG0341_RS116530 or SAG0341_RS116525

270. L-leucine reversible transport via proton symport
   H+ [extracellular space] + L-leucine [extracellular space] <-> H+ [cytosol] + L-leucine [cytosol]
   Genes: SAG0341_RS116270 or SAG0341_RS117960

271. beta-glucuronidase reaction product export Losartan-E3174/ losartan-M6
   Losartan-E3174/ losartan-M6 [cytosol] -> Losartan-E3174/ losartan-M6 [extracellular space]

272. Glucuronate transport in via proton symport Losartan-N1-glucuronide
   H+ [extracellular space] + Losartan-N1-glucuronide [extracellular space] -> H+ [cytosol] + Losartan-N1-glucuronide [cytosol]

273. Glucuronate transport in via proton symport Losartan-M4 (glucuronide derivative)
   H+ [extracellular space] + Losartan-M4 (glucuronide derivative) [extracellular space] -> H+ [cytosol] + Losartan-M4 (glucuronide derivative) [cytosol]

274. Glucuronate transport in via proton symport Losartan-N2-glucuronide / Losartan-M7
   H+ [extracellular space] + Losartan-N2-glucuronide / Losartan-M7 [extracellular space] -> H+ [cytosol] + Losartan-N2-glucuronide / Losartan-M7 [cytosol]

275. beta-glucuronidase reaction product export Losartan
   Losartan [cytosol] -> Losartan [extracellular space]

276. L-lysine reversible transport via proton symport
   H+ [extracellular space] + L-lysine [extracellular space] <-> H+ [cytosol] + L-lysine [cytosol]

277. L-Lactate Reversible Transport via Proton Symport
   H+ [extracellular space] + L-lactate [extracellular space] <-> H+ [cytosol] + L-lactate [cytosol]

278. maltohexaose transport via ABC system
   ATP [cytosol] + H2O [cytosol] + Maltohexaose [extracellular space] -> ADP [cytosol] + H+ [cytosol] + Maltohexaose [cytosol] + phosphate [cytosol]
   Genes: SAG0341_RS121165 or SAG0341_RS121160 or SAG0341_RS121170

279. Maltotriose transport via ABC system, EC 3.6.3
   ATP [cytosol] + H2O [cytosol] + maltotriose [extracellular space] -> ADP [cytosol] + H+ [cytosol] + maltotriose [cytosol] + phosphate [cytosol]
   Genes: unknown gene and SAG0341_RS121165 and SAG0341_RS121170 and SAG0341_RS121160

280. maltose transport via ABC system, EC 3.6.3.19
   ATP [cytosol] + H2O [cytosol] + Maltose [extracellular space] -> ADP [cytosol] + H+ [cytosol] + Maltose [cytosol] + phosphate [cytosol]
   Genes: SAG0341_RS115370 or (SAG0341_RS121165 and SAG0341_RS121160 and SAG0341_RS121170)

281. maltose transport via PEP:Pyr PTS
   Maltose [extracellular space] + Phosphoenolpyruvate [cytosol] -> Maltose 6-phosphate [cytosol] + Pyruvate [cytosol]
   Genes: unknown gene and SAG0341_RS112735 and SAG0341_RS115530 and SAG0341_RS115530

282. D-mannose transport via PEP:Pyr PTS
   D-Mannose [extracellular space] + Phosphoenolpyruvate [cytosol] -> D-Mannose 6-phosphate [cytosol] + Pyruvate [cytosol]
   Genes: (SAG0341_RS115480 or SAG0341_RS118150) or (SAG0341_RS118155 and SAG0341_RS118160 and SAG0341_RS112735 and SAG0341_RS118160 and unknown gene)

283. Glucuronate transport in via proton symport Midazolam-glucuronide
   H+ [extracellular space] + Midazolam-Glucuronide [extracellular space] -> H+ [cytosol] + Midazolam-Glucuronide [cytosol]

284. Glucuronate transport in via proton symport Midazolam Glucuronide
   H+ [extracellular space] + Midazolam Glucuronide [extracellular space] -> H+ [cytosol] + Midazolam Glucuronide [cytosol]

285. beta-glucuronidase reaction product export Midazolam
   Midazolam [cytosol] -> Midazolam [extracellular space]

286. L-methionyl-L-alanine transport via ABC system
   ATP [cytosol] + H2O [cytosol] + L-methionyl-L-alanine [extracellular space] -> ADP [cytosol] + H+ [cytosol] + L-methionyl-L-alanine [cytosol] + phosphate [cytosol]
   Genes: SAG0341_RS111830 or (SAG0341_RS120850 or SAG0341_RS111840) or (SAG0341_RS120855 or SAG0341_RS111835) or (SAG0341_RS119365 or SAG0341_RS111850)

287. D-methionine transport via ABC system
   ATP [cytosol] + H2O [cytosol] + D-Methionine [extracellular space] -> ADP [cytosol] + H+ [cytosol] + D-Methionine [cytosol] + phosphate [cytosol]
   Genes: (SAG0341_RS112965 or SAG0341_RS116260) and (SAG0341_RS119400 or SAG0341_RS112960 or SAG0341_RS116245) and unknown gene

288. L-methionine S-oxide transport via ABC system
   ATP [cytosol] + H2O [cytosol] + L-Methionine Sulfoxide [extracellular space] -> ADP [cytosol] + H+ [cytosol] + L-Methionine Sulfoxide [cytosol] + phosphate [cytosol]
   Genes: (SAG0341_RS116260 or SAG0341_RS112965) and unknown gene and (SAG0341_RS116245 or SAG0341_RS112960 or SAG0341_RS119400)

289. L-methionine R-oxide transport via ABC system
   ATP [cytosol] + H2O [cytosol] + L-methionine-R-sulfoxide [extracellular space] -> ADP [cytosol] + H+ [cytosol] + L-methionine-R-sulfoxide [cytosol] + phosphate [cytosol]
   Genes: (SAG0341_RS112965 or SAG0341_RS116260) and unknown gene and (SAG0341_RS119400 or SAG0341_RS112960 or SAG0341_RS116245)

290. L-methionine transport via ABC system
   ATP [cytosol] + H2O [cytosol] + L-methionine [extracellular space] -> ADP [cytosol] + H+ [cytosol] + L-methionine [cytosol] + phosphate [cytosol]
   Genes: (SAG0341_RS119400 or SAG0341_RS112960 or SAG0341_RS116245) and unknown gene and (SAG0341_RS116260 or SAG0341_RS112965)

291. Glucuronate transport in via proton symport Misonidazole Glucuronide
   H+ [extracellular space] + Misonidazole Glucuronide [extracellular space] -> H+ [cytosol] + Misonidazole Glucuronide [cytosol]

292. beta-glucuronidase reaction product export Misonidazole
   Misonidazole [cytosol] -> Misonidazole [extracellular space]

293. Menaquinone secretion (menaquinone 7)
   Menaquinone 7 [extracellular space] -> Menaquinone 7 [cytosol]

294. mannitol transport via PEP:Pyr PTS
   D-Mannitol [extracellular space] + Phosphoenolpyruvate [cytosol] -> D-Mannitol 1-phosphate [cytosol] + Pyruvate [cytosol]
   Genes: unknown genes and SAG0341_RS112735 and unknown gene

295. manganese transport via ABC system, EC 3.6.3.35
   ATP [cytosol] + H2O [cytosol] + Mn2+ [extracellular space] -> ADP [cytosol] + H+ [cytosol] + Mn2+ [cytosol] + phosphate [cytosol]
   Genes: SAG0341_RS114005 and SAG0341_RS114015 and unknown gene and SAG0341_RS114010

296. manganese transport in via proton symport
   H+ [extracellular space] + Mn2+ [extracellular space] -> H+ [cytosol] + Mn2+ [cytosol]
   Genes: SAG0341_RS115830 or SAG0341_RS114115

297. Glucuronate transport in via proton symport Morphine 3-Glucuronide
   H+ [extracellular space] + Morphine 3-Glucuronide [extracellular space] -> H+ [cytosol] + Morphine 3-Glucuronide [cytosol]

298. Glucuronate transport in via proton symport Morphine 6-Glucuronide
   H+ [extracellular space] + Morphine 6-Glucuronide [extracellular space] -> H+ [cytosol] + Morphine 6-Glucuronide [cytosol]

299. beta-glucuronidase reaction product export Morphine
   Morphine [cytosol] -> Morphine [extracellular space]

300. Glucuronate transport in via proton symport Metronidazole Beta-D-Glucuronide
   H+ [extracellular space] + Metronidazole Beta-D-Glucuronide [extracellular space] -> H+ [cytosol] + Metronidazole Beta-D-Glucuronide [cytosol]

301. beta-glucuronidase reaction product export Metronidazole
   Metronidazole [cytosol] -> Metronidazole [extracellular space]